Terpenoid backbone biosynthesis - Burkholderia thailandensis USAMRU Malaysia #20
KEGG pathway bthm00900
Organism: Burkholderia thailandensis USAMRU Malaysia #20 (Prokaryotes > Bacteria > Betaproteobacteria > Burkholderia)
The steps and any description are KEGG's general ones. This genome's genes are matched to them by orthology.
Class: Metabolism > Metabolism of terpenoids and polyketides

Terpenoids, also known as isoprenoids, are a large class of natural products consisting of isoprene (C5) units. There are two biosynthetic pathways, the mevalonate pathway and the non-mevalonate pathway or the MEP/DOXP pathway, for the terpenoid building blocks: isopentenyl diphosphate (IPP) and dimethylallyl diphosphate (DMAPP). The action of prenyltransferases then generates higher-order building blocks: geranyl diphosphate (GPP), farsenyl diphosphate (FPP), and geranylgeranyl diphosphate (GGPP), which are the precursors of monoterpenoids (C10), sesquiterpenoids (C15), and diterpenoids (C20), respectively. Condensation of these building blocks gives rise to the precursors of sterols (C30) and carotenoids (C40). The MEP/DOXP pathway is absent in higher animals and fungi, but in green plants the MEP/DOXP and mevalonate pathways co-exist in separate cellular compartments. The MEP/DOXP pathway, operating in the plastids, is responsible for the formation of essential oil monoterpenes and linalyl acetate, some sesquiterpenes, diterpenes, and carotenoids and phytol. The mevalonate pathway, operating in the cytosol, gives rise to triterpenes, sterols, and most sesquiterpenes.

## C5 isoprenoid biosynthesis, non-mevalonate pathway (module M00096, partly present)
1) D-Glyceraldehyde 3-phosphate + Pyruvate <=> 1-Deoxy-D-xylulose 5-phosphate. Pyruvate + D-Glyceraldehyde 3-phosphate <=> 1-Deoxy-D-xylulose 5-phosphate + CO2 (R05636, EC 2.2.1.7). Catalysed by 1-deoxy-D-xylulose-5-phosphate synthase: dxs (BTRA_5670).
2) 1-Deoxy-D-xylulose 5-phosphate => 2-C-Methyl-D-erythritol 4-phosphate. 2-C-Methyl-D-erythritol 4-phosphate + NADP+ <=> 1-Deoxy-D-xylulose 5-phosphate + NADPH + H+ (R05688, EC 1.1.1.267). Catalysed by 1-deoxy-D-xylulose-5-phosphate reductoisomerase: dxr (BTRA_1998).
3) 2-C-Methyl-D-erythritol 4-phosphate => 4-(Cytidine 5'-diphospho)-2-C-methyl-D-erythritol. 2-C-Methyl-D-erythritol 4-phosphate + CTP <=> 4-(Cytidine 5'-diphospho)-2-C-methyl-D-erythritol + Diphosphate (R05633, EC 2.7.7.60). Catalysed by 2-C-methyl-D-erythritol 4-phosphate cytidylyltransferase: ispD (BTRA_2052).
4) 4-(Cytidine 5'-diphospho)-2-C-methyl-D-erythritol => 2-Phospho-4-(cytidine 5'-diphospho)-2-C-methyl-D-erythritol. 4-(Cytidine 5'-diphospho)-2-C-methyl-D-erythritol + ATP <=> 2-Phospho-4-(cytidine 5'-diphospho)-2-C-methyl-D-erythritol + ADP (R05634, EC 2.7.1.148). Catalysed by 4-diphosphocytidyl-2-C-methyl-D-erythritol kinase: ispE (BTRA_103).
5) 2-Phospho-4-(cytidine 5'-diphospho)-2-C-methyl-D-erythritol => 2-C-Methyl-D-erythritol 2,4-cyclodiphosphate. 2-Phospho-4-(cytidine 5'-diphospho)-2-C-methyl-D-erythritol <=> 2-C-Methyl-D-erythritol 2,4-cyclodiphosphate + CMP (R05637, EC 4.6.1.12). Catalysed by 2-C-methyl-D-erythritol 2,4-cyclodiphosphate synthase: ispF (BTRA_2053).
6) 2-C-Methyl-D-erythritol 2,4-cyclodiphosphate => 1-Hydroxy-2-methyl-2-butenyl 4-diphosphate. 2-C-Methyl-D-erythritol 2,4-cyclodiphosphate + 2 Reduced ferredoxin <=> 1-Hydroxy-2-methyl-2-butenyl 4-diphosphate + H2O + 2 Oxidized ferredoxin (R08689, EC 1.17.7.1). Catalysed by (E)-4-hydroxy-3-methylbut-2-enyl-diphosphate synthase: ispG (BTRA_2192). Alternatively: 1-Hydroxy-2-methyl-2-butenyl 4-diphosphate + H2O + Oxidized flavodoxin <=> 2-C-Methyl-D-erythritol 2,4-cyclodiphosphate + Reduced flavodoxin (R10859, EC 1.17.7.3). Catalysed by (E)-4-hydroxy-3-methylbut-2-enyl-diphosphate synthase: ispG.
7) 1-Hydroxy-2-methyl-2-butenyl 4-diphosphate => Isopentenyl diphosphate. 1-Hydroxy-2-methyl-2-butenyl 4-diphosphate + 2 Reduced ferredoxin + 2 H+ <=> Isopentenyl diphosphate + 2 Oxidized ferredoxin + H2O (R05884, EC 1.17.7.4). Catalysed by 4-hydroxy-3-methylbut-2-en-1-yl diphosphate reductase: ispH (BTRA_3232), ispH (BTRA_4924).
8) Isopentenyl diphosphate <=> Dimethylallyl diphosphate. Reaction R01123. No gene is listed for this step.

## C10-C20 isoprenoid biosynthesis, bacteria (module M00364, partly present)
1) Dimethylallyl diphosphate + Isopentenyl diphosphate => Geranyl diphosphate. Dimethylallyl diphosphate + Isopentenyl diphosphate <=> Diphosphate + Geranyl diphosphate (R01658, EC 2.5.1.1). Catalysed by farnesyl diphosphate synthase: BTRA_5669.
2) Geranyl diphosphate + Isopentenyl diphosphate => trans,trans-Farnesyl diphosphate. Geranyl diphosphate + Isopentenyl diphosphate <=> Diphosphate + trans,trans-Farnesyl diphosphate (R02003, EC 2.5.1.10). Catalysed by farnesyl diphosphate synthase: BTRA_5669.
3) trans,trans-Farnesyl diphosphate + Isopentenyl diphosphate => Geranylgeranyl diphosphate. Reaction R02061. No gene is listed for this step.

## Further reactions
Acetyl-CoA <=> Acetoacetyl-CoA. 2 Acetyl-CoA <=> CoA + Acetoacetyl-CoA (R00238, EC 2.3.1.16, 2.3.1.9). Catalysed by acetyl-CoA C-acetyltransferase: BTRA_235, BTRA_482, BTRA_2214, BTRA_2219, BTRA_2105.
trans-Anhydromevalonate 5-phosphate => Isopentenyl phosphate. trans-Anhydromevalonate 5-phosphate <=> Isopentenyl phosphate + CO2 (R12895, EC 4.1.1.126). Catalysed by flavin prenyltransferase: BTRA_964.
1-Hydroxy-2-methyl-2-butenyl 4-diphosphate => Dimethylallyl diphosphate. Dimethylallyl diphosphate + 2 Oxidized ferredoxin + H2O <=> 1-Hydroxy-2-methyl-2-butenyl 4-diphosphate + 2 Reduced ferredoxin + 2 H+ (R08210, EC 1.17.7.4). Catalysed by 4-hydroxy-3-methylbut-2-en-1-yl diphosphate reductase: ispH.
trans,trans-Farnesyl diphosphate => di-trans,poly-cis-Undecaprenyl diphosphate. trans,trans-Farnesyl diphosphate + 8 Isopentenyl diphosphate <=> di-trans,poly-cis-Undecaprenyl diphosphate + 8 Diphosphate (R06447, EC 2.5.1.31). Catalysed by undecaprenyl diphosphate synthase: uppS (BTRA_1996).
trans,trans-Farnesyl diphosphate => all-trans-Octaprenyl diphosphate. trans,trans-Farnesyl diphosphate + 5 Isopentenyl diphosphate <=> all-trans-Octaprenyl diphosphate + 5 Diphosphate (R09248, EC 2.5.1.90). Catalysed by octaprenyl-diphosphate synthase: BTRA_1043.
S-Farnesyl protein => Protein C-terminal S-farnesyl-L-cysteine. S-Farnesyl protein + H2O <=> Protein C-terminal S-farnesyl-L-cysteine + Peptide (R09845, EC 3.4.24.84). Catalysed by STE24 endopeptidase: BTRA_1588.

## Compounds on the reference map, across all species
Pyruvate; Acetyl-CoA; D-Glyceraldehyde 3-phosphate; Isopentenyl diphosphate; Dimethylallyl diphosphate; Acetoacetyl-CoA; Geranyl diphosphate; Geranylgeranyl diphosphate; (S)-3-Hydroxy-3-methylglutaryl-CoA; (R)-Mevalonate; trans,trans-Farnesyl diphosphate; (R)-5-Phosphomevalonate; (2E,6E)-Farnesol; (R)-5-Diphosphomevalonate; all-trans-Hexaprenyl diphosphate; cis-1,4-Polyisoprene; 2-trans,6-trans-Farnesal; all-trans-Nonaprenyl diphosphate; all-trans-Octaprenyl diphosphate; all-trans-Heptaprenyl diphosphate; Protein C-terminal S-farnesyl-L-cysteine; di-trans,poly-cis-Undecaprenyl diphosphate; Protein C-terminal S-farnesyl-L-cysteine methyl ester; Phytyl diphosphate; ditrans,polycis-Polyprenyl diphosphate; Polyprenol; 2-C-Methyl-D-erythritol 4-phosphate; 4-(Cytidine 5'-diphospho)-2-C-methyl-D-erythritol; 2-Phospho-4-(cytidine 5'-diphospho)-2-C-methyl-D-erythritol; 1-Deoxy-D-xylulose 5-phosphate; 2-C-Methyl-D-erythritol 2,4-cyclodiphosphate; 1-Hydroxy-2-methyl-2-butenyl 4-diphosphate; Isoprene; 2-cis,6-trans-Farnesyl diphosphate; all-trans-Decaprenyl diphosphate; trans,octacis-Decaprenyl diphosphate; Farnesylcysteine; 2-cis,6-cis-Farnesyl diphosphate; tritrans,heptacis-Undecaprenyl diphosphate; trans,polycis-Polyprenyl diphosphate; S-Farnesyl protein; trans,trans-Farnesyl phosphate; Isopentenyl phosphate; (R)-Mevalonate 3-phosphate; (R)-Mevalonate 3,5-bisphosphate; trans-Anhydromevalonate 5-phosphate

## Related pathways
Glycolysis / Gluconeogenesis; Steroid biosynthesis; Ubiquinone and other terpenoid-quinone biosynthesis; Cysteine and methionine metabolism; Carotenoid biosynthesis; Sesquiterpenoid and triterpenoid biosynthesis
